A KEGG organism pathway
Organism: Acetobacter pasteurianus IFO 3283-07 (Prokaryotes > Bacteria > Alphaproteobacteria > Acetobacter) (part 3 of 7)
Genes are placed on KEGG's reference pathway by orthology. The organism may not use every step.

Reaction sequence 29:
(1) Glycine + Lipoylprotein <=> [Protein]-S8-aminomethyldihydrolipoyllysine + CO2 (R03425, EC 1.4.4.2). Catalysed by glycine cleavage system P protein (glycine dehydrogenase): APA07_24220.
(2) [Protein]-S8-aminomethyldihydrolipoyllysine + Tetrahydrofolate <=> Dihydrolipoylprotein + 5,10-Methylenetetrahydrofolate + Ammonia (R04125, EC 2.1.2.10). Catalysed by glycine cleavage system T protein (aminomethyltransferase): APA07_24240.
(3) Dihydrolipoylprotein <=> Lipoylprotein. Dihydrolipoylprotein + NAD+ <=> Lipoylprotein + NADH + H+ (R03815, EC 1.8.1.4). Catalysed by dihydrolipoyl dehydrogenase: APA07_07680, APA07_12150.
(4) From the substrate of step 2: Glycine + Tetrahydrofolate <=> Ammonia + 5,10-Methylenetetrahydrofolate. Glycine + Tetrahydrofolate + NAD+ <=> 5,10-Methylenetetrahydrofolate + Ammonia + CO2 + NADH + H+ (R01221, EC 1.4.1.27). Catalysed by glycine cleavage system P protein (glycine dehydrogenase): APA07_24220; dihydrolipoyl dehydrogenase: APA07_07680, APA07_12150; glycine cleavage system T protein (aminomethyltransferase): APA07_24240; glycine cleavage system H protein: APA07_24230.

Reaction sequence 30:
(1) 3-Methyl-2-oxobutanoic acid + Acetyl-CoA <=> alpha-Isopropylmalate. alpha-Isopropylmalate + CoA <=> Acetyl-CoA + 3-Methyl-2-oxobutanoic acid + H2O (R01213, EC 2.3.3.13). Catalysed by 2-isopropylmalate synthase: APA07_00770.
(2) alpha-Isopropylmalate => (2R,3S)-3-Isopropylmalate. alpha-Isopropylmalate <=> 2-Isopropylmaleate + H2O (R03968, EC 4.2.1.33). Catalysed by 3-isopropylmalate/(R)-2-methylmalate dehydratase large subunit: APA07_17130; 3-isopropylmalate/(R)-2-methylmalate dehydratase small subunit: APA07_17120. Then: (2R,3S)-3-Isopropylmalate <=> 2-Isopropylmaleate + H2O (R04001, EC 4.2.1.33). Catalysed by 3-isopropylmalate/(R)-2-methylmalate dehydratase large subunit: APA07_17130; 3-isopropylmalate/(R)-2-methylmalate dehydratase small subunit: APA07_17120.
(3) (2R,3S)-3-Isopropylmalate <=> 4-Methyl-2-oxopentanoate. (2R,3S)-3-Isopropylmalate + NAD+ <=> (2S)-2-Isopropyl-3-oxosuccinate + NADH + H+ (R04426, EC 1.1.1.85). Catalysed by 3-isopropylmalate dehydrogenase: APA07_17110. Then: 4-Methyl-2-oxopentanoate + CO2 <=> (2S)-2-Isopropyl-3-oxosuccinate (R01652). Non-enzymatic.

Reaction sequence 31 (genes listed for only part of it):
(1) Acetyl-CoA <=> Malonyl-CoA. ATP + Acetyl-CoA + HCO3- <=> ADP + Orthophosphate + Malonyl-CoA (R00742, EC 6.4.1.2). Catalysed by acetyl-CoA carboxylase, biotin carboxylase subunit: APA07_20730, APA07_25210; acetyl-CoA carboxylase carboxyl transferase subunit alpha: APA07_07900; acetyl-CoA carboxylase carboxyl transferase subunit beta: APA07_26080; acetyl-CoA carboxylase biotin carboxyl carrier protein: APA07_20720, APA07_20740, APA07_25200.
(2) Malonyl-CoA <=> Malonyl-[acyl-carrier protein]. Malonyl-CoA + Acyl-carrier protein <=> CoA + Malonyl-[acyl-carrier protein] (R01626, EC 2.3.1.39). Catalysed by [acyl-carrier-protein] S-malonyltransferase: APA07_11760.
(3) From the substrate of step 1: Acetyl-CoA <=> Acetyl-[acyl-carrier protein]. Reaction R01624. No gene is listed for this step.
(4) Acetyl-[acyl-carrier protein] + Malonyl-[acyl-carrier protein] <=> Acetoacetyl-[acp]. Reaction R04355 (APA07_11730), as in step 1 of reaction sequence 1.
- Alternative to steps 3-4: Acetyl-CoA + Malonyl-[acyl-carrier protein] <=> Acetoacetyl-[acp]. Acetyl-CoA + Malonyl-[acyl-carrier protein] <=> Acetoacetyl-[acp] + CoA + CO2 (R10707, EC 2.3.1.180). Catalysed by 3-oxoacyl-[acyl-carrier-protein] synthase III: APA07_17000.

Reaction sequence 32:
(1) Pyruvate + Thiamin diphosphate => 2-(alpha-Hydroxyethyl)thiamine diphosphate. Pyruvate + Thiamin diphosphate <=> 2-(alpha-Hydroxyethyl)thiamine diphosphate + CO2 (R00014, EC 1.2.4.1, 2.2.1.6, 4.1.1.1). Catalysed by pyruvate dehydrogenase E1 component subunit alpha: APA07_12180; pyruvate dehydrogenase E1 component subunit beta: APA07_12170; pyruvate decarboxylase: APA07_23490; acetolactate synthase I/II/III large subunit: APA07_03810, APA07_19270; acetolactate synthase I/III small subunit: APA07_19260.
(2) 2-(alpha-Hydroxyethyl)thiamine diphosphate + Enzyme N6-(lipoyl)lysine <=> [Dihydrolipoyllysine-residue acetyltransferase] S-acetyldihydrolipoyllysine + Thiamin diphosphate (R03270, EC 1.2.4.1). Catalysed by pyruvate dehydrogenase E1 component subunit alpha: APA07_12180; pyruvate dehydrogenase E1 component subunit beta: APA07_12170.
(3) [Dihydrolipoyllysine-residue acetyltransferase] S-acetyldihydrolipoyllysine => Acetyl-CoA + Enzyme N6-(dihydrolipoyl)lysine. Acetyl-CoA + Enzyme N6-(dihydrolipoyl)lysine <=> CoA + [Dihydrolipoyllysine-residue acetyltransferase] S-acetyldihydrolipoyllysine (R02569, EC 2.3.1.12). Catalysed by pyruvate dehydrogenase E2 component (dihydrolipoyllysine-residue acetyltransferase): APA07_05960, APA07_12160.
- Alternative to steps 1-3: Pyruvate <=> Acetyl-CoA. Pyruvate + CoA + NAD+ <=> Acetyl-CoA + CO2 + NADH + H+ (R00209, EC 1.2.1.104). Catalysed by pyruvate dehydrogenase E1 component subunit alpha: APA07_12180; pyruvate dehydrogenase E1 component subunit beta: APA07_12170; dihydrolipoyl dehydrogenase: APA07_07680, APA07_12150; pyruvate dehydrogenase E2 component (dihydrolipoyllysine-residue acetyltransferase): APA07_05960, APA07_12160. Alternatively: 2 Reduced ferredoxin + Acetyl-CoA + CO2 + 2 H+ <=> 2 Oxidized ferredoxin + Pyruvate + CoA (R01196, EC 1.2.7.1). Catalysed by pyruvate-ferredoxin/flavodoxin oxidoreductase: APA07_14730. Alternatively: Pyruvate + CoA + Oxidized flavodoxin <=> Acetyl-CoA + CO2 + Reduced flavodoxin (R10866, EC 1.2.8.1). Catalysed by pyruvate-ferredoxin/flavodoxin oxidoreductase: APA07_14730.
(4) Enzyme N6-(dihydrolipoyl)lysine <=> Enzyme N6-(lipoyl)lysine. Reaction R07618 (APA07_07680, APA07_12150), as in step 6 of reaction sequence 2.

Reaction sequence 33:
(1) D-Glucose 1-phosphate <=> dTDP-glucose. dTTP + D-Glucose 1-phosphate <=> Diphosphate + dTDP-glucose (R02328, EC 2.7.7.24). Catalysed by glucose-1-phosphate thymidylyltransferase: APA07_18070, APA07_25910.
(2) dTDP-glucose <=> dTDP-4-oxo-6-deoxy-D-glucose. dTDP-glucose <=> dTDP-4-oxo-6-deoxy-D-glucose + H2O (R06513, EC 4.2.1.46). Catalysed by dTDP-glucose 4,6-dehydratase: APA07_18080, APA07_25900.
(3) dTDP-4-oxo-6-deoxy-D-glucose <=> dTDP-4-dehydro-beta-L-rhamnose (R06514, EC 5.1.3.13). Catalysed by dTDP-4-dehydrorhamnose 3,5-epimerase: APA07_25920.
(4) dTDP-4-dehydro-beta-L-rhamnose <=> dTDP-L-rhamnose. dTDP-L-rhamnose + NADP+ <=> dTDP-4-dehydro-beta-L-rhamnose + NADPH + H+ (R02777, EC 1.1.1.133). Catalysed by dTDP-4-dehydrorhamnose reductase: APA07_25930.

Reaction sequence 34:
(1) Octanoyl-[acp] <=> [Lipoyl-carrier protein E2]-N6-octanoyl-L-lysine. Octanoyl-[acp] + Lipoyl-carrier protein E2 <=> [Lipoyl-carrier protein E2]-N6-octanoyl-L-lysine + Acyl-carrier protein (R12427, EC 2.3.1.181). Catalysed by lipoyl(octanoyl) transferase: APA07_11150.
(2) [Lipoyl-carrier protein E2]-N6-octanoyl-L-lysine <=> Enzyme N6-(dihydrolipoyl)lysine. [Lipoyl-carrier protein E2]-N6-octanoyl-L-lysine + [Fe-S] cluster scaffold protein carrying a [4Fe-4S]2+ cluster + 2 S-Adenosyl-L-methionine + 2 Reduced [2Fe-2S] ferredoxin + 8 H+ <=> Enzyme N6-(dihydrolipoyl)lysine + [Fe-S] cluster scaffold protein + 2 Hydrogen sulfide + 4 Fe2+ + 2 L-Methionine + 2 5'-Deoxyadenosine + 2 Oxidized [2Fe-2S] ferredoxin (R12423, EC 2.8.1.8). Catalysed by lipoyl synthase: APA07_12140.
(3) From the substrate of step 1: Octanoyl-[acp] <=> [Glycine cleavage system H]-N6-octanoyl-L-lysine. Octanoyl-[acp] + Glycine cleavage system H <=> [Glycine cleavage system H]-N6-octanoyl-L-lysine + Acyl-carrier protein (R12428, EC 2.3.1.181). Catalysed by lipoyl(octanoyl) transferase: APA07_11150.
(4) [Glycine cleavage system H]-N6-octanoyl-L-lysine <=> Dihydrolipoylprotein. [Glycine cleavage system H]-N6-octanoyl-L-lysine + [Fe-S] cluster scaffold protein carrying a [4Fe-4S]2+ cluster + 2 S-Adenosyl-L-methionine + 2 Reduced [2Fe-2S] ferredoxin + 8 H+ <=> Dihydrolipoylprotein + [Fe-S] cluster scaffold protein + 2 Hydrogen sulfide + 4 Fe2+ + 2 L-Methionine + 2 5'-Deoxyadenosine + 2 Oxidized [2Fe-2S] ferredoxin (R12424, EC 2.8.1.8). Catalysed by lipoyl synthase: APA07_12140.

Reaction sequence 35:
(1) GMP <=> Guanosine. GMP + H2O <=> Guanosine + Orthophosphate (R01227, EC 3.1.3.-). Catalysed by GMP/IMP 5'-nucleotidase: APA07_24010.
(2) Guanosine <=> Guanine. Guanosine + Orthophosphate <=> Guanine + alpha-D-Ribose 1-phosphate (R02147, EC 2.4.2.1). Catalysed by purine-nucleoside/S-methyl-5'-thioadenosine phosphorylase / adenosine deaminase: APA07_23010.
(3) Guanine <=> Xanthine. Guanine + H2O <=> Xanthine + Ammonia (R01676, EC 3.5.4.3). Catalysed by guanine deaminase: APA07_12970.
(4) Xanthine <=> Urate. Xanthine + NAD+ + H2O <=> Urate + NADH + H+ (R02103, EC 1.17.1.4). Catalysed by xanthine dehydrogenase small subunit: xdhA (APA07_12900); xanthine dehydrogenase large subunit: xdhB (APA07_12890).

Reaction sequence 36:
(1) 3-Phospho-D-glycerate <=> 3-Phosphonooxypyruvate. 3-Phospho-D-glycerate + NAD+ <=> 3-Phosphonooxypyruvate + NADH + H+ (R01513, EC 1.1.1.95). Catalysed by D-3-phosphoglycerate dehydrogenase / 2-oxoglutarate reductase: APA07_11910.
(2) 3-Phosphonooxypyruvate <=> O-Phospho-L-serine. O-Phospho-L-serine + 2-Oxoglutarate <=> 3-Phosphonooxypyruvate + L-Glutamate (R04173, EC 2.6.1.52). Catalysed by phosphoserine aminotransferase: APA07_00230.
(3) O-Phospho-L-serine <=> L-Serine. O-Phospho-L-serine + H2O <=> L-Serine + Orthophosphate (R00582, EC 3.1.3.3). Catalysed by phosphoserine phosphatase: APA07_19290.

Reaction sequence 37:
(1) L-Glutamate <=> L-Glutamyl 5-phosphate. ATP + L-Glutamate <=> ADP + L-Glutamyl 5-phosphate (R00239, EC 2.7.2.11). Catalysed by glutamate 5-kinase: APA07_18840.
(2) L-Glutamyl 5-phosphate <=> L-Glutamate 5-semialdehyde. L-Glutamate 5-semialdehyde + Orthophosphate + NADP+ <=> L-Glutamyl 5-phosphate + NADPH + H+ (R03313, EC 1.2.1.41). Catalysed by glutamate-5-semialdehyde dehydrogenase: APA07_03740.
(3) L-Glutamate 5-semialdehyde <=> (S)-1-Pyrroline-5-carboxylate. L-Glutamate 5-semialdehyde <=> (S)-1-Pyrroline-5-carboxylate + H2O (R03314). Non-enzymatic.
(4) (S)-1-Pyrroline-5-carboxylate <=> L-Proline. L-Proline + NADP+ <=> (S)-1-Pyrroline-5-carboxylate + NADPH + H+ (R01251, EC 1.5.1.2). Catalysed by pyrroline-5-carboxylate reductase: APA07_26410.

Reaction sequence 38:
(1) Phosphatidylethanolamine <=> Phosphatidyl-N-methylethanolamine. S-Adenosyl-L-methionine + Phosphatidylethanolamine <=> S-Adenosyl-L-homocysteine + Phosphatidyl-N-methylethanolamine (R02056, EC 2.1.1.17). Catalysed by phosphatidylethanolamine/phosphatidyl-N-methylethanolamine N-methyltransferase: APA07_16840.
(2) Phosphatidyl-N-methylethanolamine <=> Phosphatidyl-N-dimethylethanolamine. S-Adenosyl-L-methionine + Phosphatidyl-N-methylethanolamine <=> S-Adenosyl-L-homocysteine + Phosphatidyl-N-dimethylethanolamine (R03424, EC 2.1.1.71). Catalysed by phosphatidylethanolamine/phosphatidyl-N-methylethanolamine N-methyltransferase: APA07_16840.
(3) Phosphatidyl-N-dimethylethanolamine <=> Phosphatidylcholine. S-Adenosyl-L-methionine + Phosphatidyl-N-dimethylethanolamine <=> S-Adenosyl-L-homocysteine + Phosphatidylcholine (R01320, EC 2.1.1.71). Catalysed by phosphatidylethanolamine/phosphatidyl-N-methylethanolamine N-methyltransferase: APA07_16840.

Reaction sequence 39:
(1) Phosphatidate <=> CDP-diacylglycerol. CTP + Phosphatidate <=> Diphosphate + CDP-diacylglycerol (R01799, EC 2.7.7.41). Catalysed by phosphatidate cytidylyltransferase: APA07_06530.
(2) CDP-diacylglycerol <=> Phosphatidylserine. CDP-diacylglycerol + L-Serine <=> CMP + Phosphatidylserine (R01800, EC 2.7.8.8). Catalysed by CDP-diacylglycerol---serine O-phosphatidyltransferase: APA07_07820.
(3) Phosphatidylserine <=> Phosphatidylethanolamine. Phosphatidylserine <=> Phosphatidylethanolamine + CO2 (R02055, EC 4.1.1.65). Catalysed by phosphatidylserine decarboxylase: APA07_07830.

Reaction sequence 40:
(1) Carbamoyl phosphate + L-Ornithine <=> L-Citrulline. Carbamoyl phosphate + L-Ornithine <=> Orthophosphate + L-Citrulline (R01398, EC 2.1.3.3). Catalysed by ornithine carbamoyltransferase: APA07_07290.
(2) L-Citrulline + L-Aspartate <=> N-(L-Arginino)succinate. ATP + L-Citrulline + L-Aspartate <=> AMP + Diphosphate + N-(L-Arginino)succinate (R01954, EC 6.3.4.5). Catalysed by argininosuccinate synthase: APA07_14980.
(3) N-(L-Arginino)succinate <=> L-Arginine + Fumarate. N-(L-Arginino)succinate <=> Fumarate + L-Arginine (R01086, EC 4.3.2.1). Catalysed by argininosuccinate lyase: APA07_08650.

Reaction sequence 41:
(1) D-Fructose 6-phosphate <=> D-Mannose 6-phosphate. D-Mannose 6-phosphate <=> D-Fructose 6-phosphate (R00772, EC 5.3.1.8). Catalysed by mannose-1-phosphate guanylyltransferase / mannose-6-phosphate isomerase: APA07_18380.
(2) D-Mannose 6-phosphate <=> D-Mannose 1-phosphate (R01818, EC 5.4.2.8). Catalysed by phosphomannomutase: APA07_11180.
(3) D-Mannose 1-phosphate <=> GDP-mannose. GTP + D-Mannose 1-phosphate <=> Diphosphate + GDP-mannose (R00885, EC 2.7.7.13). Catalysed by mannose-1-phosphate guanylyltransferase / mannose-6-phosphate isomerase: APA07_18380.

Reaction sequence 42:
(1) L-Serine <=> O-Acetyl-L-serine. L-Serine + Acetyl-CoA <=> O-Acetyl-L-serine + CoA (R00586, EC 2.3.1.30). Catalysed by serine O-acetyltransferase: APA07_17720.
(2) O-Acetyl-L-serine + Hydrogen sulfide <=> L-Cysteine. O-Acetyl-L-serine + Hydrogen sulfide <=> L-Cysteine + Acetate (R00897, EC 2.5.1.47). Catalysed by cysteine synthase: APA07_07480, APA07_22700.

Reaction sequence 43:
(1) L-Glutamate <=> gamma-L-Glutamyl-L-cysteine. ATP + L-Glutamate + L-Cysteine <=> ADP + Orthophosphate + gamma-L-Glutamyl-L-cysteine (R00894, EC 6.3.2.2). Catalysed by glutamate---cysteine ligase: APA07_17270.
(2) gamma-L-Glutamyl-L-cysteine <=> Glutathione. ATP + gamma-L-Glutamyl-L-cysteine + Glycine <=> ADP + Orthophosphate + Glutathione (R00497, EC 6.3.2.3). Catalysed by glutathione synthase: APA07_16860.

Reaction sequence 44:
(1) Acetyl-CoA <=> Acetyl phosphate. Acetyl-CoA + Orthophosphate <=> CoA + Acetyl phosphate (R00230, EC 2.3.1.8). Catalysed by phosphate acetyltransferase: APA07_14710.
(2) Acetyl phosphate <=> Acetate. ATP + Acetate <=> ADP + Acetyl phosphate (R00315, EC 2.7.2.1). Catalysed by acetate kinase: APA07_14700.

Reaction sequence 45:
(1) (S)-Malate <=> Pyruvate + CO2. (S)-Malate + NADP+ <=> Pyruvate + CO2 + NADPH + H+ (R00216, EC 1.1.1.40). Catalysed by malate dehydrogenase (oxaloacetate-decarboxylating)(NADP+): APA07_01110.
(2) Pyruvate <=> Phosphoenolpyruvate. ATP + Pyruvate + Orthophosphate <=> AMP + Phosphoenolpyruvate + Diphosphate (R00206, EC 2.7.9.1). Catalysed by pyruvate, orthophosphate dikinase: APA07_19100.

Reaction sequence 46:
(1) L-Proline <=> (S)-1-Pyrroline-5-carboxylate. L-Proline + Quinone <=> (S)-1-Pyrroline-5-carboxylate + Hydroquinone (R01253, EC 1.5.5.2). Catalysed by RHH-type transcriptional regulator, proline utilization regulon repressor / proline dehydrogenase / delta 1-pyrroline-5-carboxylate dehydrogenase: APA07_07050.
(2) (S)-1-Pyrroline-5-carboxylate <=> L-Glutamate 5-semialdehyde. L-Glutamate 5-semialdehyde <=> (S)-1-Pyrroline-5-carboxylate + H2O (R03314). Non-enzymatic.
(3) L-Glutamate 5-semialdehyde <=> L-Glutamate. L-Glutamate 5-semialdehyde + NADP+ + H2O <=> L-Glutamate + NADPH + H+ (R13148, EC 1.2.1.88). Catalysed by RHH-type transcriptional regulator, proline utilization regulon repressor / proline dehydrogenase / delta 1-pyrroline-5-carboxylate dehydrogenase: APA07_07050.

Reaction sequence 47:
(1) UDP-glucose <=> UDP-glucuronate. UDP-glucose + H2O + 2 NAD+ <=> UDP-glucuronate + 2 NADH + 2 H+ (R00286, EC 1.1.1.22). Catalysed by UDPglucose 6-dehydrogenase: APA07_17690.
(2) UDP-glucuronate <=> UDP-D-galacturonate (R01385, EC 5.1.3.6). Catalysed by UDP-glucuronate 4-epimerase: APA07_24140.

Reaction sequence 48:
(1) UDP-glucose <=> UDP-alpha-D-galactose (R00291, EC 5.1.3.2). Catalysed by UDP-glucose 4-epimerase: APA07_08610.
(2) UDP-alpha-D-galactose <=> UDP-alpha-D-galactofuranose (R00505, EC 5.4.99.9). Catalysed by UDP-galactopyranose mutase: APA07_17590.

Reaction sequence 49 (genes listed for only part of it):
(1) CO2 + D-Ribulose 1,5-bisphosphate <=> 3-Phospho-D-glycerate. Reaction R00024. No gene is listed for this step.
(2) 3-Phospho-D-glycerate <=> 3-Phospho-D-glyceroyl phosphate. Reaction R01512 (APA07_00370), as in step 3 of reaction sequence 18.
(3) 3-Phospho-D-glyceroyl phosphate <=> D-Glyceraldehyde 3-phosphate. Reaction R01061 (APA07_00380), as in step 2 of reaction sequence 18.
(4) D-Glyceraldehyde 3-phosphate <=> Glycerone phosphate. Reaction R01015 (APA07_12250), as in step 1 of reaction sequence 18.
(5) D-Glyceraldehyde 3-phosphate + Glycerone phosphate <=> D-Fructose 1,6-bisphosphate. D-Fructose 1,6-bisphosphate <=> Glycerone phosphate + D-Glyceraldehyde 3-phosphate (R01068, EC 4.1.2.13). Catalysed by fructose-bisphosphate aldolase, class I: APA07_02600.
(6) D-Fructose 1,6-bisphosphate <=> D-Fructose 6-phosphate. D-Fructose 1,6-bisphosphate + H2O <=> D-Fructose 6-phosphate + Orthophosphate (R00762, EC 3.1.3.11). Catalysed by fructose-1,6-bisphosphatase II / sedoheptulose-1,7-bisphosphatase: APA07_21350.
(7) D-Fructose 6-phosphate + D-Glyceraldehyde 3-phosphate <=> D-Erythrose 4-phosphate + D-Xylulose 5-phosphate. Reaction R01067 (APA07_00390, APA07_23110), as in step 8 of reaction sequence 3.
(8) D-Erythrose 4-phosphate + Glycerone phosphate <=> Sedoheptulose 1,7-bisphosphate. Sedoheptulose 1,7-bisphosphate <=> Glycerone phosphate + D-Erythrose 4-phosphate (R01829, EC 4.1.2.13). Catalysed by fructose-bisphosphate aldolase, class I: APA07_02600.
(9) From the product of step 7: D-Erythrose 4-phosphate + D-Fructose 6-phosphate <=> Sedoheptulose 7-phosphate + D-Glyceraldehyde 3-phosphate. Reaction R08575 (APA07_23120), as in step 7 of reaction sequence 3.
(10) From the product of step 8: Sedoheptulose 1,7-bisphosphate <=> Sedoheptulose 7-phosphate. Sedoheptulose 1,7-bisphosphate + H2O <=> Sedoheptulose 7-phosphate + Orthophosphate (R01845, EC 3.1.3.11, 3.1.3.37). Catalysed by fructose-1,6-bisphosphatase II / sedoheptulose-1,7-bisphosphatase: APA07_21350.
(11) Sedoheptulose 7-phosphate + D-Glyceraldehyde 3-phosphate <=> D-Ribose 5-phosphate + D-Xylulose 5-phosphate. Reaction R01641 (APA07_00390, APA07_23110), as in step 6 of reaction sequence 3.
(12) D-Ribose 5-phosphate <=> D-Ribulose 5-phosphate. Reaction R01056 (APA07_23160), as in step 5 of reaction sequence 3.
(13) From the product of step 11: D-Xylulose 5-phosphate <=> D-Ribulose 5-phosphate. Reaction R01529 (APA07_08750), as in step 4 of reaction sequence 3.
(14) D-Ribulose 5-phosphate <=> D-Ribulose 1,5-bisphosphate. Reaction R01523. No gene is listed for this step.

Reaction sequence 50 (genes listed for only part of it):
(1) Uroporphyrinogen III <=> Precorrin 2. 2 S-Adenosyl-L-methionine + Uroporphyrinogen III <=> 2 S-Adenosyl-L-homocysteine + Precorrin 2 (R03194, EC 2.1.1.107). Catalysed by uroporphyrin-III C-methyltransferase / precorrin-2 dehydrogenase / sirohydrochlorin ferrochelatase: APA07_21940.
(2) Precorrin 2 <=> Sirohydrochlorin. Precorrin 2 + NAD+ <=> Sirohydrochlorin + NADH + H+ (R03947, EC 1.3.1.76). Catalysed by uroporphyrin-III C-methyltransferase / precorrin-2 dehydrogenase / sirohydrochlorin ferrochelatase: APA07_21940.
(3) Sirohydrochlorin <=> Cobalt-sirohydrochlorin. Reaction R05807. No gene is listed for this step.
(4) Cobalt-sirohydrochlorin <=> Cobalt-factor III. Cobalt-sirohydrochlorin + S-Adenosyl-L-methionine <=> Cobalt-factor III + S-Adenosyl-L-homocysteine (R05808, EC 2.1.1.151). Catalysed by precorrin-2/cobalt-factor-2 C20-methyltransferase: APA07_14540.
(5) Cobalt-factor III <=> Cobalt-precorrin 4. S-Adenosyl-L-methionine + Cobalt-factor III + Reduced acceptor <=> S-Adenosyl-L-homocysteine + Cobalt-precorrin 4 + Acceptor (R11580, EC 2.1.1.272). Catalysed by precorrin-3B C17-methyltransferase / cobalt-factor III methyltransferase: APA07_14530.
(6) Cobalt-precorrin 4 <=> Cobalt-precorrin 5A. Cobalt-precorrin 4 + S-Adenosyl-L-methionine <=> Cobalt-precorrin 5A + S-Adenosyl-L-homocysteine (R05810, EC 2.1.1.271). Catalysed by precorrin-4/cobalt-precorrin-4 C11-methyltransferase: APA07_14490.
(7) Cobalt-precorrin 5A <=> Cobalt-precorrin 5B. Cobalt-precorrin 5A + H2O <=> Cobalt-precorrin 5B + Acetaldehyde (R07772, EC 3.7.1.12). Catalysed by cobalt-precorrin 5A hydrolase: cbiG (APA07_14500).
(8) Cobalt-precorrin 5B <=> Cobalt-precorrin 6. Cobalt-precorrin 5B + S-Adenosyl-L-methionine <=> Cobalt-precorrin 6 + S-Adenosyl-L-homocysteine (R07773, EC 2.1.1.195). Catalysed by cobalt-precorrin-5B (C1)-methyltransferase: cbiD (APA07_14480).
(9) Cobalt-precorrin 6 <=> Cobalt-dihydro-precorrin 6. Cobalt-precorrin 6 + NADH + H+ <=> Cobalt-dihydro-precorrin 6 + NAD+ (R05812, EC 1.3.1.106). Catalysed by precorrin-6A/cobalt-precorrin-6A reductase: APA07_14520.
(10) Cobalt-dihydro-precorrin 6 <=> Cobalt-precorrin 7. Cobalt-dihydro-precorrin 6 + S-Adenosyl-L-methionine <=> Cobalt-precorrin 7 + S-Adenosyl-L-homocysteine + CO2 (R07774, EC 2.1.1.196). Catalysed by precorrin-6B C5,15-methyltransferase / cobalt-precorrin-6B C5,C15-methyltransferase: APA07_14510.
(11) Cobalt-precorrin 7 <=> Cobalt-precorrin 8. Cobalt-precorrin 7 + S-Adenosyl-L-methionine <=> Cobalt-precorrin 8 + S-Adenosyl-L-homocysteine (R07775, EC 2.1.1.289). Catalysed by precorrin-6B C5,15-methyltransferase / cobalt-precorrin-6B C5,C15-methyltransferase: APA07_14510.
(12) Cobalt-precorrin 8 <=> Cobyrinate (R05814, EC 5.4.99.60). Catalysed by precorrin-8X/cobalt-precorrin-8 methylmutase: cobH (APA07_14550).
(13) Cobyrinate <=> Cob(II)yrinate a,c diamide. Cobyrinate + 2 L-Glutamine + 2 ATP + 2 H2O <=> Cob(II)yrinate a,c diamide + 2 L-Glutamate + 2 ADP + 2 Orthophosphate (R05815, EC 6.3.5.11). Catalysed by cobyrinic acid a,c-diamide synthase: cbiA (APA07_22510).

Reaction sequence 51 (genes listed for only part of it):
(1) Uroporphyrinogen III <=> Precorrin 2. Reaction R03194 (APA07_21940), as in step 1 of reaction sequence 50.
(2) Precorrin 2 <=> Precorrin 3A. S-Adenosyl-L-methionine + Precorrin 2 <=> S-Adenosyl-L-homocysteine + Precorrin 3A + H+ (R03948, EC 2.1.1.130). Catalysed by precorrin-2/cobalt-factor-2 C20-methyltransferase: APA07_14540.
(3) Precorrin 3A <=> Precorrin 3B. Precorrin 3A + Oxygen + NADH + H+ <=> Precorrin 3B + NAD+ + H2O (R05217, EC 1.14.13.83). Catalysed by precorrin-3B synthase: cobG (APA07_14560).
(4) Precorrin 3B <=> Precorrin 4. S-Adenosyl-L-methionine + Precorrin 3B <=> S-Adenosyl-L-homocysteine + Precorrin 4 (R05180, EC 2.1.1.131). Catalysed by precorrin-3B C17-methyltransferase / cobalt-factor III methyltransferase: APA07_14530.
(5) Precorrin 4 <=> Precorrin 5. S-Adenosyl-L-methionine + Precorrin 4 <=> S-Adenosyl-L-homocysteine + Precorrin 5 (R05181, EC 2.1.1.133). Catalysed by precorrin-4/cobalt-precorrin-4 C11-methyltransferase: APA07_14490.
(6) Precorrin 5 <=> Precorrin 6X. Reaction R05219. No gene is listed for this step.
(7) Precorrin 6X <=> Precorrin 6Y. Precorrin 6Y + NADP+ <=> Precorrin 6X + NADPH + H+ (R05150, EC 1.3.1.54). Catalysed by precorrin-6A/cobalt-precorrin-6A reductase: APA07_14520.
(8) Precorrin 6Y <=> Precorrin 8X. 2 S-Adenosyl-L-methionine + Precorrin 6Y <=> 2 S-Adenosyl-L-homocysteine + Precorrin 8X + CO2 (R05149, EC 2.1.1.132). Catalysed by precorrin-6B C5,15-methyltransferase / cobalt-precorrin-6B C5,C15-methyltransferase: APA07_14510.
(9) Precorrin 8X <=> Hydrogenobyrinate (R05177, EC 5.4.99.61). Catalysed by precorrin-8X/cobalt-precorrin-8 methylmutase: cobH.
(10) Hydrogenobyrinate <=> Hydrogenobyrinate a,c diamide. Hydrogenobyrinate + 2 L-Glutamine + 2 ATP + 2 H2O <=> Hydrogenobyrinate a,c diamide + 2 Orthophosphate + 2 L-Glutamate + 2 ADP (R05224, EC 6.3.5.9). Catalysed by cobyrinic acid a,c-diamide synthase: cbiA.
(11) Hydrogenobyrinate a,c diamide <=> Cob(II)yrinate a,c diamide. Hydrogenobyrinate a,c diamide + Cobalt ion + ATP + H2O <=> Cob(II)yrinate a,c diamide + Orthophosphate + ADP + H+ (R05227, EC 6.6.1.2). Catalysed by cobaltochelatase CobN: cobN (APA07_22520); cobaltochelatase CobS: cobS (APA07_11110); cobaltochelatase CobT: cobT (APA07_11100).

Reaction sequence 52 (genes listed for only part of it):
(1) GTP <=> Formamidopyrimidine nucleoside triphosphate. Reaction R00428 (APA07_18410), as in step 1 of reaction sequence 11.
(2) Formamidopyrimidine nucleoside triphosphate <=> 2,5-Diaminopyrimidine nucleoside triphosphate. Reaction R05046 (APA07_18410), as in step 2 of reaction sequence 11.
(3) 2,5-Diaminopyrimidine nucleoside triphosphate <=> 2,5-Diamino-6-(5'-triphosphoryl-3',4'-trihydroxy-2'-oxopentyl)-amino-4-oxopyrimidine. Reaction R05048 (APA07_18410), as in step 3 of reaction sequence 11.
(4) 2,5-Diamino-6-(5'-triphosphoryl-3',4'-trihydroxy-2'-oxopentyl)-amino-4-oxopyrimidine <=> 7,8-Dihydroneopterin 3'-triphosphate. Reaction R04639 (APA07_18410), as in step 4 of reaction sequence 11.
(5) 7,8-Dihydroneopterin 3'-triphosphate <=> Dihydroneopterin phosphate. Reaction R04638. No gene is listed for this step.
(6) Dihydroneopterin phosphate <=> 7,8-Dihydroneopterin. Reaction R04621. No gene is listed for this step.
(7) 7,8-Dihydroneopterin <=> 6-(Hydroxymethyl)-7,8-dihydropterin. 7,8-Dihydroneopterin <=> Glycolaldehyde + 6-(Hydroxymethyl)-7,8-dihydropterin (R03504, EC 4.1.2.25). Catalysed by 7,8-dihydroneopterin aldolase/epimerase/oxygenase: APA07_00560.
(8) 6-(Hydroxymethyl)-7,8-dihydropterin <=> 6-Hydroxymethyl-7,8-dihydropterin diphosphate. ATP + 6-(Hydroxymethyl)-7,8-dihydropterin <=> AMP + 6-Hydroxymethyl-7,8-dihydropterin diphosphate (R03503, EC 2.7.6.3). Catalysed by 2-amino-4-hydroxy-6-hydroxymethyldihydropteridine diphosphokinase: hppK (APA07_06430).
(9) From the product of step 7: 6-(Hydroxymethyl)-7,8-dihydropterin <=> Dihydropteroate. 6-(Hydroxymethyl)-7,8-dihydropterin + 4-Aminobenzoate <=> Dihydropteroate + H2O (R03066, EC 2.5.1.15). Catalysed by dihydropteroate synthase: APA07_26150.
(10) From the product of step 8: 6-Hydroxymethyl-7,8-dihydropterin diphosphate <=> Dihydropteroate. 6-Hydroxymethyl-7,8-dihydropterin diphosphate + 4-Aminobenzoate <=> Diphosphate + Dihydropteroate (R03067, EC 2.5.1.15). Catalysed by dihydropteroate synthase: APA07_26150.
(11) Dihydropteroate <=> Dihydrofolate. ATP + Dihydropteroate + L-Glutamate <=> ADP + Orthophosphate + Dihydrofolate (R02237, EC 6.3.2.12, 6.3.2.17). Catalysed by dihydrofolate synthase / folylpolyglutamate synthase: folC (APA07_26070).
(12) Dihydrofolate <=> Tetrahydrofolate. Reaction R00936 or R00939. No gene is listed for this step.

Reaction sequence 53 (genes listed for only part of it):
(1) L-Methionine <=> S-Adenosyl-L-methionine. Orthophosphate + Diphosphate + S-Adenosyl-L-methionine <=> ATP + L-Methionine + H2O (R00177, EC 2.5.1.6). Catalysed by S-adenosylmethionine synthetase: APA07_02930.
(2) S-Adenosyl-L-methionine <=> S-Adenosylmethioninamine. S-Adenosyl-L-methionine + H+ <=> S-Adenosylmethioninamine + CO2 (R00178, EC 4.1.1.50). Catalysed by S-adenosylmethionine decarboxylase: APA07_24260.
(3) S-Adenosylmethioninamine <=> 5'-Methylthioadenosine. S-Adenosylmethioninamine + Putrescine <=> 5'-Methylthioadenosine + Spermidine (R01920, EC 2.5.1.16). Catalysed by spermidine synthase: APA07_24250.
(4) 5'-Methylthioadenosine <=> 5-Methylthio-D-ribose. 5'-Methylthioadenosine + H2O <=> Adenine + 5-Methylthio-D-ribose (R01401, EC 3.2.2.9). Catalysed by adenosylhomocysteine nucleosidase: APA07_01940.
(5) 5-Methylthio-D-ribose <=> S-Methyl-5-thio-D-ribose 1-phosphate. Reaction R04143. No gene is listed for this step.
- Alternative to steps 4-5: 5'-Methylthioadenosine <=> S-Methyl-5-thio-D-ribose 1-phosphate. 5'-Methylthioadenosine + Orthophosphate <=> Adenine + S-Methyl-5-thio-D-ribose 1-phosphate (R01402, EC 2.4.2.28). Catalysed by 5'-methylthioadenosine phosphorylase: APA07_08090; purine-nucleoside/S-methyl-5'-thioadenosine phosphorylase / adenosine deaminase: APA07_23010.
(6) S-Methyl-5-thio-D-ribose 1-phosphate <=> S-Methyl-5-thio-D-ribulose 1-phosphate (R04420, EC 5.3.1.23). Catalysed by methylthioribose-1-phosphate isomerase: APA07_22670.
(7) S-Methyl-5-thio-D-ribulose 1-phosphate <=> 2,3-Diketo-5-methylthiopentyl-1-phosphate. S-Methyl-5-thio-D-ribulose 1-phosphate <=> 2,3-Diketo-5-methylthiopentyl-1-phosphate + H2O (R07392, EC 4.2.1.109). Catalysed by methylthioribulose-1-phosphate dehydratase: APA07_07340.

Name of this pathway: Metabolic pathways - Acetobacter pasteurianus IFO 3283-07
KEGG pathway apu01100
